One subsystem of 1316410.3 (emmamglass/PATHGENN), a genome-scale metabolic model of Streptococcus sp. HSISS1: 4 reactions and 6 genes.
The model file names no subsystems; reactions are grouped by the subsystem or pathway that their identifiers have in BiGG, VMH, KEGG or MetaCyc, so a group may be only a fragment of its pathway.
The model names genes by KEGG entries, such as stj:SALIVA_1195. These are probably homologs, not this organism's own genes.

1. 2-phenyl-1,3-propanediol monocarbamate:NAD+ oxidoreductase, EC 1.1.1.1
   2-Phenyl-1,3-propanediol monocarbamate + NAD ⇌ 3-Carbamoyl-2-phenylpropionaldehyde + NADH + H+  (cytosol)
   Genes: stj:SALIVA_1195 or ssah:HSISS4_01053 or lpl:lp_0082 or ste:STER_0949

2. 4-hydroxy-5-phenyltetrahydro-1,3-oxazin-2-one:NAD+ oxidoreductase, EC 1.1.1.1
   4-Hydroxy-5-phenyltetrahydro-1,3-oxazin-2-one + NAD → 5-Phenyl-1,3-oxazinane-2,4-dione + NADH + H+  (cytosol)
   Genes: stj:SALIVA_1195 or ssah:HSISS4_01053 or lpl:lp_0082 or ste:STER_0949

3. alcophosphamide:NAD+ oxidoreductase, EC 1.1.1.1
   Aldophosphamide + NADH + H+ ⇌ Alcophosphamide + NAD  (cytosol)
   Genes: stj:SALIVA_1195 or ssah:HSISS4_01053 or lpl:lp_0082 or ste:STER_0949

4. 4-Glutathionyl Cyclophosphamide Hydrolase, EC 2.5.1.18
   GSH + Aldophosphamide ⇌ 4-Glutathionyl cyclophosphamide + H2O  (cytosol)
   Genes: sar:SAR0971 or sjp:SJA_C1-19860

Genes: stj:SALIVA_1195, ssah:HSISS4_01053, lpl:lp_0082, ste:STER_0949, sar:SAR0971, sjp:SJA_C1-19860

Subsystem: Drug metabolism - cytochrome P450